D-Glutamine and D-glutamate metabolism in Latilactobacillus sakei
Subsystem of Lactobacillus sakei strain RI-496 (Tjmoutinho/Lactobacillus), a genome-scale metabolic model of Latilactobacillus sakei. It holds 3 reactions and 2 genes.
The model file names no subsystems; reactions are grouped by the subsystem or pathway that their identifiers have in BiGG, VMH, KEGG or MetaCyc, so a group may be only a fragment of its pathway.

- L-Glutamate <=> D-Glutamate in the cytosol. glutamate racemase (EC 5.1.1.3), encoded by 1599__SBML_DOT?SBML_DOT__peg_._1960.
- ATP + D-Glutamate + UDP-N-acetylmuramoyl-L-alanine => ADP + Phosphate + H+ + UDP-N-acetylmuramoyl-L-alanyl-D-glutamate in the cytosol. UDP-N-acetylmuramoyl-L-alanine:D-glutamate ligase(ADP-forming) (EC 6.3.2.9), encoded by 1599__SBML_DOT?SBML_DOT__peg_._1429.
- ATP + L-Alanine + UDP-MurNAc => ADP + Phosphate + H+ + UDP-N-acetylmuramoyl-L-alanine in the cytosol. UDP-N-acetylmuramate:L-alanine ligase (ADP-forming) (EC 6.3.2.8), no gene assigned.

Genes: 1599__SBML_DOT?SBML_DOT__peg_._1429, 1599__SBML_DOT?SBML_DOT__peg_._1960